# Glycerophospholipid metabolism - Pseudomonas aeruginosa DK2
KEGG pathway pdk00564
Organism: Pseudomonas aeruginosa DK2 (Prokaryotes > Bacteria > other Gammaproteobacteria > Pseudomonas)
Genes are placed on KEGG's reference pathway by orthology. The organism may not use every step.
Class: Metabolism > Lipid metabolism

Reactions:
* 1,2-Diacyl-sn-glycerol => Phosphatidate. ATP + 1,2-Diacyl-sn-glycerol <=> ADP + Phosphatidate (R02240, EC 2.7.1.107). Catalysed by diacylglycerol kinase (ATP): PADK2_06325.
* sn-Glycerol 3-phosphate <=> Glycerone phosphate. sn-Glycerol 3-phosphate + NAD+ <=> Glycerone phosphate + NADH + H+ (R00842, EC 1.1.1.94). Catalysed by glycerol-3-phosphate dehydrogenase (NAD(P)+): gpsA (PADK2_17640).
* 1-Acyl-sn-glycerol 3-phosphate => Phosphatidate. Phosphatidate + CoA <=> 1-Acyl-sn-glycerol 3-phosphate + Acyl-CoA (R02241, EC 2.3.1.51). Catalysed by 1-acyl-sn-glycerol-3-phosphate acyltransferase: PADK2_00025.
* sn-Glycerol 3-phosphate <=> Glycerone phosphate. sn-Glycerol 3-phosphate + NADP+ <=> Glycerone phosphate + NADPH + H+ (R00844, EC 1.1.1.94). Catalysed by glycerol-3-phosphate dehydrogenase (NAD(P)+): gpsA.
* sn-Glycerol 3-phosphate <=> Glycerone phosphate. sn-Glycerol 3-phosphate + FAD <=> Glycerone phosphate + FADH2 (R00848, EC 1.1.5.3). Catalysed by glycerol-3-phosphate dehydrogenase: glpD (PADK2_06420), PADK2_09220, PADK2_18275.
* sn-Glycerol 3-phosphate => 1-Acyl-sn-glycerol 3-phosphate. sn-Glycerol 3-phosphate + Acyl-CoA <=> 1-Acyl-sn-glycerol 3-phosphate + CoA (R00851, EC 2.3.1.15). Catalysed by glycerol-3-phosphate O-acyltransferase: PADK2_05975.
* sn-Glycerol 3-phosphate => 1-Acyl-sn-glycerol 3-phosphate. Acyl phosphate + sn-Glycerol 3-phosphate <=> 1-Acyl-sn-glycerol 3-phosphate + Orthophosphate (R12241, EC 2.3.1.275). Catalysed by acyl phosphate:glycerol-3-phosphate acyltransferase: PADK2_02930.

Other genes on the map:
* PADK2_07675: non-hemolytic phospholipase

Modules complete in this genome:
* Phosphatidylethanolamine (PE) biosynthesis, PA => PS => PE (M00093)
